A KEGG organism pathway
Organism: Aspergillus puulaauensis (Eukaryotes > Fungi > Ascomycetes > Eurotiomycetes)
Derived from the reference map by orthology, which does not show that the pathway is active here.

Reactions:
* Catechol => cis,cis-Muconate. Catechol + Oxygen <=> cis,cis-Muconate (R00817, EC 1.13.11.1). Catalysed by catechol 1,2-dioxygenase: APUU_60965S, APUU_70734S.
* 4-Methylcatechol => 3-Methyl-cis,cis-hexadienedioate. 4-Methylcatechol + Oxygen <=> 3-Methyl-cis,cis-hexadienedioate (R05299, EC 1.13.11.1). Catalysed by catechol 1,2-dioxygenase: APUU_60965S, APUU_70734S.
* Benzoate => 4-Hydroxybenzoate. Benzoate + [Reduced NADPH---hemoprotein reductase] + Oxygen <=> 4-Hydroxybenzoate + [Oxidized NADPH---hemoprotein reductase] + H2O (R01295, EC 1.14.14.92). Catalysed by benzoate 4-monooxygenase: APUU_10385S, APUU_80357A.
* 2-Carboxy-2,5-dihydro-5-oxofuran-2-acetate => 2-Oxo-2,3-dihydrofuran-5-acetate. 2-Carboxy-2,5-dihydro-5-oxofuran-2-acetate <=> 2-Oxo-2,3-dihydrofuran-5-acetate + CO2 (R03470, EC 4.1.1.44). Catalysed by 4-carboxymuconolactone decarboxylase: APUU_30046A, APUU_41424S, APUU_50482A, APUU_51406S, APUU_61111A.
* Phenol => 4-Hydroxybenzoate. 4-Hydroxybenzoate <=> Phenol + CO2 (R01238, EC 4.1.1.61). Catalysed by flavin prenyltransferase: PAD1 (APUU_80778A).
* Cyclohexanone => epsilon-Caprolactone. Cyclohexanone + Oxygen + NADPH + H+ <=> epsilon-Caprolactone + NADP+ + H2O (R02231, EC 1.14.13.22). Catalysed by cyclohexanone monooxygenase: APUU_22001S, APUU_51614S, APUU_61080S, APUU_80445A, APUU_80806S.
* epsilon-Caprolactone => 6-Hydroxyhexanoic acid. epsilon-Caprolactone + H2O <=> 6-Hydroxyhexanoic acid (R03751, EC 3.1.1.17). Catalysed by gluconolactonase: APUU_20389A, APUU_22064S, APUU_61095S.
* 6-Hydroxyhexanoic acid => Adipate semialdehyde. 6-Hydroxyhexanoic acid + NADP+ <=> Adipate semialdehyde + NADPH + H+ (R05231, EC 1.1.1.2). Catalysed by alcohol dehydrogenase (NADP+): APUU_21185A, APUU_30497A, APUU_30709A, APUU_51535A, APUU_60130A, APUU_60797A.
* 2,4-Dichlorophenoxyacetate => 2,4-Dichlorophenol. 2,4-Dichlorophenoxyacetate + 2-Oxoglutarate + Oxygen <=> 2,4-Dichlorophenol + Glyoxylate + Succinate + CO2 (R05419, EC 1.14.11.-). Catalysed by 2,4-dichlorophenoxyacetate dioxygenase: APUU_61469S.
* 4-Chlorophenoxyacetate => 4-Chlorophenol. 4-Chlorophenoxyacetate + 2-Oxoglutarate + Oxygen <=> 4-Chlorophenol + Glyoxylate + Succinate + CO2 (R05493, EC 1.14.11.-). Catalysed by 2,4-dichlorophenoxyacetate dioxygenase: APUU_61469S.
* 1-Hydroxymethylnaphthalene => 1-Naphthaldehyde. 1-Hydroxymethylnaphthalene + NAD+ <=> 1-Naphthaldehyde + NADH + H+ (R06917, EC 1.1.1.1). Catalysed by S-(hydroxymethyl)glutathione dehydrogenase / alcohol dehydrogenase: FLD1 (APUU_60348S), FDH1_3 (APUU_80284S); alcohol dehydrogenase, propanol-preferring: ADH1_1 (APUU_11857S), APUU_12253A, APUU_20353A, ADH1_2 (APUU_20616A), APUU_21005A, ADH1_3 (APUU_31668A), APUU_40726A, APUU_41730A, APUU_51520A, APUU_51553S, APUU_51563S, APUU_60982S, APUU_61470A, APUU_71099S.
* (2-Naphthyl)methanol => 2-Naphthaldehyde. (2-Naphthyl)methanol + NAD+ <=> 2-Naphthaldehyde + NADH + H+ (R06927, EC 1.1.1.1). Catalysed by S-(hydroxymethyl)glutathione dehydrogenase / alcohol dehydrogenase: FLD1, FDH1_3; alcohol dehydrogenase, propanol-preferring: ADH1_1, APUU_12253A, APUU_20353A, ADH1_2, APUU_21005A, ADH1_3, APUU_40726A, APUU_41730A, APUU_51520A, APUU_51553S, APUU_51563S, APUU_60982S, APUU_61470A, APUU_71099S.

The pathway described above: Degradation of aromatic compounds - Aspergillus puulaauensis
KEGG pathway apuu01220
Class: Pathway map
